A KEGG organism pathway
Organism: Planococcus sp. MB-3u-03 (Prokaryotes > Bacteria > Bacilli > Planococcus)
Derived from the reference map by orthology, which does not show that the pathway is active here.

Reaction sequence 1 (genes listed for only part of it)
1. 5-Phospho-alpha-D-ribose 1-diphosphate + L-Glutamine => 5-Phosphoribosylamine. 5-Phosphoribosylamine + Diphosphate + L-Glutamate <=> L-Glutamine + 5-Phospho-alpha-D-ribose 1-diphosphate + H2O (R01072, EC 2.4.2.14). Catalysed by amidophosphoribosyltransferase: CW734_06035.
2. 5-Phosphoribosylamine => 5'-Phosphoribosylglycinamide. ATP + 5-Phosphoribosylamine + Glycine <=> ADP + Orthophosphate + 5'-Phosphoribosylglycinamide (R04144, EC 6.3.4.13). Catalysed by phosphoribosylamine---glycine ligase: CW734_06055.
3. 5'-Phosphoribosylglycinamide => 5'-Phosphoribosyl-N-formylglycinamide. 10-Formyltetrahydrofolate + 5'-Phosphoribosylglycinamide <=> Tetrahydrofolate + 5'-Phosphoribosyl-N-formylglycinamide (R04325, EC 2.1.2.2). Catalysed by phosphoribosylglycinamide formyltransferase 1: CW734_06045.
4. 5'-Phosphoribosyl-N-formylglycinamide => 2-(Formamido)-N1-(5'-phosphoribosyl)acetamidine. ATP + 5'-Phosphoribosyl-N-formylglycinamide + L-Glutamine + H2O <=> ADP + Orthophosphate + 2-(Formamido)-N1-(5'-phosphoribosyl)acetamidine + L-Glutamate (R04463, EC 6.3.5.3). Catalysed by phosphoribosylformylglycinamidine synthase subunit PurS: CW734_06020; phosphoribosylformylglycinamidine synthase subunit PurQ / glutaminase: CW734_06025.
5. 2-(Formamido)-N1-(5'-phosphoribosyl)acetamidine => Aminoimidazole ribotide. ATP + 2-(Formamido)-N1-(5'-phosphoribosyl)acetamidine <=> ADP + Orthophosphate + Aminoimidazole ribotide (R04208, EC 6.3.3.1). Catalysed by phosphoribosylformylglycinamidine cyclo-ligase: CW734_06040.
6. Aminoimidazole ribotide => 5-Carboxyamino-1-(5-phospho-D-ribosyl)imidazole. ATP + Aminoimidazole ribotide + HCO3- <=> ADP + Orthophosphate + 5-Carboxyamino-1-(5-phospho-D-ribosyl)imidazole (R07404, EC 6.3.4.18). Catalysed by 5-(carboxyamino)imidazole ribonucleotide synthase: CW734_06005.
7. 5-Carboxyamino-1-(5-phospho-D-ribosyl)imidazole <=> 1-(5-Phospho-D-ribosyl)-5-amino-4-imidazolecarboxylate. Reaction R07405. No gene is listed for this step.
8. 1-(5-Phospho-D-ribosyl)-5-amino-4-imidazolecarboxylate <=> 1-(5'-Phosphoribosyl)-5-amino-4-(N-succinocarboxamide)-imidazole. ATP + 1-(5-Phospho-D-ribosyl)-5-amino-4-imidazolecarboxylate + L-Aspartate <=> ADP + Orthophosphate + 1-(5'-Phosphoribosyl)-5-amino-4-(N-succinocarboxamide)-imidazole (R04591, EC 6.3.2.6). Catalysed by phosphoribosylaminoimidazole-succinocarboxamide synthase: CW734_06015.
9. 1-(5'-Phosphoribosyl)-5-amino-4-(N-succinocarboxamide)-imidazole <=> 1-(5'-Phosphoribosyl)-5-amino-4-imidazolecarboxamide. 1-(5'-Phosphoribosyl)-5-amino-4-(N-succinocarboxamide)-imidazole <=> Fumarate + 1-(5'-Phosphoribosyl)-5-amino-4-imidazolecarboxamide (R04559, EC 4.3.2.2). Catalysed by adenylosuccinate lyase: CW734_06010.
10. 1-(5'-Phosphoribosyl)-5-amino-4-imidazolecarboxamide => 1-(5'-Phosphoribosyl)-5-formamido-4-imidazolecarboxamide. 10-Formyltetrahydrofolate + 1-(5'-Phosphoribosyl)-5-amino-4-imidazolecarboxamide <=> Tetrahydrofolate + 1-(5'-Phosphoribosyl)-5-formamido-4-imidazolecarboxamide (R04560, EC 2.1.2.3). Catalysed by phosphoribosylaminoimidazolecarboxamide formyltransferase / IMP cyclohydrolase: purH (CW734_06050).
11. 1-(5'-Phosphoribosyl)-5-formamido-4-imidazolecarboxamide <=> IMP. IMP + H2O <=> 1-(5'-Phosphoribosyl)-5-formamido-4-imidazolecarboxamide (R01127, EC 3.5.4.10). Catalysed by phosphoribosylaminoimidazolecarboxamide formyltransferase / IMP cyclohydrolase: purH.

Reaction sequence 2 (genes listed for only part of it)
1. IMP => Xanthosine 5'-phosphate. IMP + NAD+ + H2O <=> Xanthosine 5'-phosphate + NADH + H+ (R01130, EC 1.1.1.205). Catalysed by IMP dehydrogenase: CW734_01235.
2. Xanthosine 5'-phosphate => GMP. ATP + Xanthosine 5'-phosphate + Ammonia <=> AMP + Diphosphate + GMP (R01230, EC 6.3.5.2). Catalysed by GMP synthase (glutamine-hydrolysing): CW734_05965. Alternatively: ATP + Xanthosine 5'-phosphate + L-Glutamine + H2O <=> AMP + Diphosphate + GMP + L-Glutamate (R01231, EC 6.3.5.2). Catalysed by GMP synthase (glutamine-hydrolysing): CW734_05965.
3. GMP <=> GDP. ATP + GMP <=> ADP + GDP (R00332, EC 2.7.4.8). Catalysed by guanylate kinase: CW734_11480.
4. GDP <=> GTP. Reaction R00330. No gene is listed for this step.

Reaction sequence 3 (genes listed for only part of it)
1. AMP => IMP. Reaction R00181. No gene is listed for this step.
2. IMP => Inosine. IMP + H2O <=> Inosine + Orthophosphate (R01126, EC 3.1.3.5). Catalysed by 5'-nucleotidase / UDP-sugar diphosphatase: CW734_14010.
3. From the substrate of step 1: AMP => Adenosine. AMP + H2O <=> Adenosine + Orthophosphate (R00183, EC 3.1.3.5). Catalysed by 5'-nucleotidase / UDP-sugar diphosphatase: CW734_14010.
4. Adenosine => Inosine. Adenosine + H2O <=> Inosine + Ammonia (R01560, EC 3.5.4.4). Catalysed by purine-nucleoside/S-methyl-5'-thioadenosine phosphorylase / adenosine deaminase: CW734_17620.
5. Inosine <=> Hypoxanthine. Inosine + Orthophosphate <=> Hypoxanthine + alpha-D-Ribose 1-phosphate (R01863, EC 2.4.2.1). Catalysed by purine-nucleoside phosphorylase: deoD (CW734_10305); purine-nucleoside/S-methyl-5'-thioadenosine phosphorylase / adenosine deaminase: CW734_17620.
6. Hypoxanthine => Xanthine. Reaction R01768 or R01769. No gene is listed for this step.
7. Xanthine => Urate. Reaction R02103 or R02107. No gene is listed for this step.

Reaction sequence 4 (genes listed for only part of it)
1. IMP => N6-(1,2-Dicarboxyethyl)-AMP. GTP + IMP + L-Aspartate <=> GDP + Orthophosphate + N6-(1,2-Dicarboxyethyl)-AMP (R01135, EC 6.3.4.4). Catalysed by adenylosuccinate synthase: CW734_17985.
2. N6-(1,2-Dicarboxyethyl)-AMP => AMP. N6-(1,2-Dicarboxyethyl)-AMP <=> Fumarate + AMP (R01083, EC 4.3.2.2). Catalysed by adenylosuccinate lyase: CW734_06010.
3. AMP <=> ADP. ATP + AMP <=> 2 ADP (R00127, EC 2.7.4.3). Catalysed by adenylate kinase: CW734_01955.
4. ADP <=> ATP. Reaction R00331. No gene is listed for this step.

Reaction sequence 5 (genes listed for only part of it)
1. GMP => Guanosine. GMP + H2O <=> Guanosine + Orthophosphate (R01227, EC 3.1.3.5). Catalysed by 5'-nucleotidase / UDP-sugar diphosphatase: CW734_14010.
2. Guanosine <=> Guanine. Guanosine + Orthophosphate <=> Guanine + alpha-D-Ribose 1-phosphate (R02147, EC 2.4.2.1). Catalysed by purine-nucleoside phosphorylase: deoD; purine-nucleoside/S-methyl-5'-thioadenosine phosphorylase / adenosine deaminase: CW734_17620.
3. Guanine => Xanthine. Reaction R01676. No gene is listed for this step.
4. Xanthine => Urate. Reaction R02103 or R02107. No gene is listed for this step.

Further reactions
* D-Ribose 5-phosphate => 5-Phospho-alpha-D-ribose 1-diphosphate. ATP + D-Ribose 5-phosphate <=> AMP + 5-Phospho-alpha-D-ribose 1-diphosphate (R01049, EC 2.7.6.1). Catalysed by ribose-phosphate pyrophosphokinase: CW734_01440, CW734_13875.
* 1-(5'-Phosphoribosyl)-5-amino-4-imidazolecarboxamide <=> 5-Amino-4-imidazolecarboxyamide. 1-(5'-Phosphoribosyl)-5-amino-4-imidazolecarboxamide + Diphosphate <=> 5-Amino-4-imidazolecarboxyamide + 5-Phospho-alpha-D-ribose 1-diphosphate (R04378, EC 2.4.2.7). Catalysed by adenine phosphoribosyltransferase: CW734_08645.
* Adenine => Hypoxanthine. Adenine + H2O <=> Hypoxanthine + Ammonia (R01244, EC 3.5.4.2). Catalysed by adenine deaminase: CW734_06065.
* Hypoxanthine => IMP. IMP + Diphosphate <=> Hypoxanthine + 5-Phospho-alpha-D-ribose 1-diphosphate (R01132, EC 2.4.2.8). Catalysed by hypoxanthine phosphoribosyltransferase: hpt (CW734_01515).
* Adenine <=> Deoxyadenosine. Deoxyadenosine + Orthophosphate <=> Adenine + 2-Deoxy-D-ribose 1-phosphate (R02557, EC 2.4.2.1). Catalysed by purine-nucleoside phosphorylase: deoD.
* Deoxyadenosine => dAMP. ATP + Deoxyadenosine <=> ADP + dAMP (R02089, EC 2.7.1.76). Catalysed by deoxyadenosine/deoxycytidine kinase: CW734_01280.
* dAMP <=> dADP. ATP + dAMP <=> ADP + dADP (R01547, EC 2.7.4.3). Catalysed by adenylate kinase: CW734_01955.
* dAMP <=> Deoxyadenosine. dAMP + H2O <=> Deoxyadenosine + Orthophosphate (R02088, EC 3.1.3.5). Catalysed by 5'-nucleotidase / UDP-sugar diphosphatase: CW734_14010.
* Deoxyinosine <=> Hypoxanthine. Deoxyinosine + Orthophosphate <=> Hypoxanthine + 2-Deoxy-D-ribose 1-phosphate (R02748, EC 2.4.2.1). Catalysed by purine-nucleoside phosphorylase: deoD.
* AMP <=> Adenine. AMP + Diphosphate <=> Adenine + 5-Phospho-alpha-D-ribose 1-diphosphate (R00190, EC 2.4.2.7). Catalysed by adenine phosphoribosyltransferase: CW734_08645.
* Adenosine <=> Adenine. Adenosine + Orthophosphate <=> Adenine + alpha-D-Ribose 1-phosphate (R01561, EC 2.4.2.1). Catalysed by purine-nucleoside phosphorylase: deoD; purine-nucleoside/S-methyl-5'-thioadenosine phosphorylase / adenosine deaminase: CW734_17620.
* Xanthine => Xanthosine 5'-phosphate. Xanthosine 5'-phosphate + Diphosphate <=> Xanthine + 5-Phospho-alpha-D-ribose 1-diphosphate (R02142, EC 2.4.2.22, 2.4.2.8). Catalysed by hypoxanthine phosphoribosyltransferase: hpt; xanthine phosphoribosyltransferase: CW734_02725.
* Xanthosine 5'-phosphate => Xanthosine. Xanthosine 5'-phosphate + H2O <=> Xanthosine + Orthophosphate (R02719, EC 3.1.3.5). Catalysed by 5'-nucleotidase / UDP-sugar diphosphatase: CW734_14010.
* Xanthosine <=> Xanthine. Xanthosine + Orthophosphate <=> Xanthine + alpha-D-Ribose 1-phosphate (R02297, EC 2.4.2.1). Catalysed by purine-nucleoside phosphorylase: deoD.
* Allantoate => (S)-Ureidoglycine. Allantoate + H2O <=> (S)-Ureidoglycine + Ammonia + CO2 (R02423, EC 3.5.3.9). Catalysed by allantoate deiminase: CW734_12565.
* ADP => dADP. dADP + Thioredoxin disulfide + H2O <=> Thioredoxin + ADP (R02017, EC 1.17.4.1). Catalysed by ribonucleoside-diphosphate reductase alpha chain: CW734_09185, CW734_17380; ribonucleoside-diphosphate reductase beta chain: CW734_17375.
* 3',5'-Cyclic AMP => AMP. 3',5'-Cyclic AMP + H2O <=> AMP (R00191, EC 3.1.4.53). Catalysed by 3',5'-cyclic-AMP phosphodiesterase: CW734_05100.
* GMP => IMP. IMP + Ammonia + NADP+ <=> GMP + NADPH + H+ (R01134, EC 1.7.1.7). Catalysed by GMP reductase: guaC (CW734_16480).
* Guanine => GMP. GMP + Diphosphate <=> Guanine + 5-Phospho-alpha-D-ribose 1-diphosphate (R01229, EC 2.4.2.22, 2.4.2.8). Catalysed by hypoxanthine phosphoribosyltransferase: hpt; xanthine phosphoribosyltransferase: CW734_02725.
* GDP => dGDP. dGDP + Thioredoxin disulfide + H2O <=> GDP + Thioredoxin (R02019, EC 1.17.4.1). Catalysed by ribonucleoside-diphosphate reductase alpha chain: CW734_09185, CW734_17380; ribonucleoside-diphosphate reductase beta chain: CW734_17375.
* dGTP => dGMP. dGTP + H2O <=> dGMP + Diphosphate (R01855, EC 3.6.1.-). Catalysed by XTP/dITP diphosphohydrolase: CW734_08280.
* dGMP <=> Deoxyguanosine. dGMP + H2O <=> Deoxyguanosine + Orthophosphate (R01968, EC 3.1.3.5). Catalysed by 5'-nucleotidase / UDP-sugar diphosphatase: CW734_14010.
* Deoxyguanosine <=> dGMP. ATP + Deoxyguanosine <=> ADP + dGMP (R01967, EC 2.7.1.113). Catalysed by deoxyguanosine kinase: CW734_01275.
* dGMP <=> dGDP. ATP + dGMP <=> ADP + dGDP (R02090, EC 2.7.4.8). Catalysed by guanylate kinase: CW734_11480.
* N6-Succino-2-amino-2'-deoxyadenylate => dZMP. N6-Succino-2-amino-2'-deoxyadenylate <=> dZMP + Fumarate (R12851, EC 4.3.2.2). Catalysed by adenylosuccinate lyase: CW734_06010.
* dZMP => dZDP. dZMP + ATP <=> dZDP + ADP (R12852, EC 2.7.4.8). Catalysed by guanylate kinase: CW734_11480.
* Deoxyguanosine <=> Guanine. Deoxyguanosine + Orthophosphate <=> Guanine + 2-Deoxy-D-ribose 1-phosphate (R01969, EC 2.4.2.1). Catalysed by purine-nucleoside phosphorylase: deoD.
* GTP => Guanosine 3'-diphosphate 5'-triphosphate. ATP + GTP <=> AMP + Guanosine 3'-diphosphate 5'-triphosphate (R00429, EC 2.7.6.5). Catalysed by GTP pyrophosphokinase: CW734_12185.
* Guanosine 3'-diphosphate 5'-triphosphate <=> Guanosine 3',5'-bis(diphosphate). Guanosine 3'-diphosphate 5'-triphosphate + H2O <=> Guanosine 3',5'-bis(diphosphate) + Orthophosphate (R03409, EC 3.6.1.11, 3.6.1.40). Catalysed by exopolyphosphatase / guanosine-5'-triphosphate,3'-diphosphate pyrophosphatase: ppx (CW734_01330).
* ITP => IDP. ITP + H2O <=> IDP + Orthophosphate (R00719, EC 3.6.1.73). Catalysed by inosine/xanthosine triphosphatase: yjjX (CW734_07755).
* ITP => IMP. ITP + H2O <=> IMP + Diphosphate (R00720, EC 3.6.1.66). Catalysed by XTP/dITP diphosphohydrolase: CW734_08280.
* ADP-ribose => D-Ribose 5-phosphate. ADP-ribose + H2O <=> AMP + D-Ribose 5-phosphate (R01054, EC 3.6.1.13, 3.6.1.-). Catalysed by ADP-ribose diphosphatase: CW734_10910.
* alpha-D-Ribose 1-phosphate <=> D-Ribose 5-phosphate (R01057, EC 5.4.2.2, 5.4.2.7). Catalysed by phosphoglucomutase: CW734_06610; phosphopentomutase: deoB (CW734_10895).
* XTP => Xanthosine 5'-phosphate. XTP + H2O <=> Xanthosine 5'-phosphate + Diphosphate (R02720, EC 3.6.1.66). Catalysed by XTP/dITP diphosphohydrolase: CW734_08280.
* dITP => 2'-Deoxyinosine 5'-phosphate. dITP + H2O <=> 2'-Deoxyinosine 5'-phosphate + Diphosphate (R03531, EC 3.6.1.66). Catalysed by XTP/dITP diphosphohydrolase: CW734_08280.
* 2',3'-Cyclic AMP => 3'-AMP. 2',3'-Cyclic AMP + H2O <=> 3'-AMP (R03537, EC 3.1.4.16). Catalysed by 2',3'-cyclic-nucleotide 2'-phosphodiesterase / 3'-nucleotidase: CW734_13600; 2',3'-cyclic-nucleotide 2'-phosphodiesterase: CW734_11050.
* 3'-AMP => Adenosine. 3'-AMP + H2O <=> Adenosine + Orthophosphate (R01562, EC 3.1.3.6). Catalysed by 2',3'-cyclic-nucleotide 2'-phosphodiesterase / 3'-nucleotidase: CW734_13600.
* 2',3'-Cyclic GMP => Guanosine 3'-phosphate. 2',3'-Cyclic GMP + H2O <=> Guanosine 3'-phosphate (R05135, EC 3.1.4.16). Catalysed by 2',3'-cyclic-nucleotide 2'-phosphodiesterase / 3'-nucleotidase: CW734_13600; 2',3'-cyclic-nucleotide 2'-phosphodiesterase: CW734_11050.
* Guanosine 3'-phosphate => Guanosine. Guanosine 3'-phosphate + H2O <=> Guanosine + Orthophosphate (R02148, EC 3.1.3.6). Catalysed by 2',3'-cyclic-nucleotide 2'-phosphodiesterase / 3'-nucleotidase: CW734_13600.

Compounds on the reference map, across all species
ATP; ADP; CO2; Ammonia; AMP; GDP; Glycine; DNA; GTP; RNA; Glyoxylate; 3'-Phosphoadenylyl sulfate; Adenosine 3',5'-bisphosphate; Sulfate; L-Glutamine; ITP; Urea; IDP; D-Ribose 5-phosphate; 5-Phospho-alpha-D-ribose 1-diphosphate; IMP; dATP; GMP; Adenine; Carbamoyl phosphate; dADP; Oxalate; Adenosine; Adenylyl sulfate; Guanine; Hypoxanthine; dGTP; HCO3-; Inosine; ADP-ribose; Deoxyguanosine; dAMP; dGDP; dGMP; Urate; Xanthine; Guanosine; Allantoate; Deoxyadenosine; 3',5'-Cyclic AMP; (S)-Ureidoglycolate; alpha-D-Ribose 1-phosphate; Xanthosine 5'-phosphate; XTP; Oxalureate; 3',5'-Cyclic GMP; Guanosine 3',5'-bis(diphosphate); P1,P4-Bis(5'-adenosyl)tetraphosphate; P1,P4-Bis(5'-guanosyl) tetraphosphate; dIDP; dITP; 3'-AMP; Oxamate; Xanthosine; (S)-Ureidoglycine; (R)(-)-Allantoin; (S)-Allantoin; 2',3'-Cyclic AMP; N-Formiminoglycine; 5-Phosphoribosylamine; Aminoimidazole ribotide; Adenosine tetraphosphate; Inosine 5'-tetraphosphate; N6-(1,2-Dicarboxyethyl)-AMP; 5'-Phosphoribosylglycinamide; 5-Amino-4-imidazolecarboxyamide; 5'-Phosphoribosyl-N-formylglycinamide; P1,P4-Bis(5'-xanthosyl) tetraphosphate; Guanosine 3'-diphosphate 5'-triphosphate; 2-(Formamido)-N1-(5'-phosphoribosyl)acetamidine; 1-(5'-Phosphoribosyl)-5-amino-4-imidazolecarboxamide; 1-(5'-Phosphoribosyl)-5-formamido-4-imidazolecarboxamide; 1-(5-Phospho-D-ribosyl)-5-amino-4-imidazolecarboxylate; 1-(5'-Phosphoribosyl)-5-amino-4-(N-succinocarboxamide)-imidazole; 5-Aminoimidazole; Deoxyinosine; Urate-3-ribonucleoside; 5-Ureido-4-imidazole carboxylate; 5-Amino-4-imidazole carboxylate; Acetyl adenylate; Guanosine 3'-phosphate; 2',3'-Cyclic GMP; Imidazolone; 2'-Deoxyinosine 5'-phosphate; P1,P3-Bis(5'-adenosyl) triphosphate; 5'-Benzoylphosphoadenosine; 5'-Butyrylphosphoinosine; 5-Hydroxyisourate; 5-Hydroxy-2-oxo-4-ureido-2,5-dihydro-1H-imidazole-5-carboxylate; 5-Carboxyamino-1-(5-phospho-D-ribosyl)imidazole; N6-Succino-2-amino-2'-deoxyadenylate; dZMP; dZDP; dZTP; 8-Hydroxyadenine; 2,8-Dihydroxyadenine

This pathway is Purine metabolism - Planococcus sp. MB-3u-03.
KEGG pathway plx00230
Class: Metabolism > Nucleotide metabolism

Modules complete in this genome
* PRPP biosynthesis, ribose-5P => PRPP (M00005)

Related pathways
* Pentose phosphate pathway; Arginine biosynthesis; Alanine, aspartate and glutamate metabolism; Glycine, serine and threonine metabolism; Histidine metabolism; Glyoxylate and dicarboxylate metabolism; Thiamine metabolism; Riboflavin metabolism; Folate biosynthesis
